alkane biosynthesis II in Phenylobacterium zucineum
Subsystem of Phenylobacterium-zucineum (paromita98/RECONSTRUCTION-OF-GENOME-SCALE-METABOLIC-MODEL), a genome-scale metabolic model of Phenylobacterium zucineum. It holds 33 reactions and 2 genes.

1. Butanoate:CoA ligase (AMP-forming) (rxn00873_c0), EC 6.2.1.2, 6.2.1.3
   ATP + CoA + Butyrate → H+ + AMP + PPi + Butyryl-CoA  (cytosol)
   Genes: NC_011144_1_2306862_2308418 or NC_011144_1_2389180_2390715

2. Palmitate:CoA ligase (AMP-forming) (rxn00947_c0), EC 6.2.1.2, 6.2.1.3
   ATP + CoA + Palmitate → H+ + AMP + PPi + Palmitoyl-CoA  (cytosol)
   Genes: NC_011144_1_2306862_2308418 or NC_011144_1_2389180_2390715

3. FACOAL140(ISO) (rxn05247_c0), EC 6.2.1.2, 6.2.1.3
   ATP + CoA + fa1 → AMP + PPi + fa1coa  (cytosol)
   Genes: NC_011144_1_2306862_2308418 or NC_011144_1_2389180_2390715

4. FACOAL150(anteiso) (rxn05248_c0), EC 6.2.1.2, 6.2.1.3
   ATP + CoA + fa4 → AMP + PPi + fa4coa  (cytosol)
   Genes: NC_011144_1_2306862_2308418 or NC_011144_1_2389180_2390715

5. FACOAL150(ISO) (rxn05249_c0), EC 6.2.1.2, 6.2.1.3
   ATP + CoA + fa3 → AMP + PPi + fa3coa  (cytosol)
   Genes: NC_011144_1_2306862_2308418 or NC_011144_1_2389180_2390715

6. FACOAL160(ISO) (rxn05250_c0), EC 6.2.1.2, 6.2.1.3
   ATP + CoA + fa6 → AMP + PPi + fa6coa  (cytosol)
   Genes: NC_011144_1_2306862_2308418 or NC_011144_1_2389180_2390715

7. FACOAL170(anteiso) (rxn05251_c0), EC 6.2.1.2, 6.2.1.3
   ATP + CoA + fa12 → AMP + PPi + fa12coa  (cytosol)
   Genes: NC_011144_1_2306862_2308418 or NC_011144_1_2389180_2390715

8. FACOAL170(ISO) (rxn05252_c0), EC 6.2.1.2, 6.2.1.3
   ATP + CoA + fa11 → AMP + PPi + fa11coa  (cytosol)
   Genes: NC_011144_1_2306862_2308418 or NC_011144_1_2389180_2390715

9. acyl-coenzyme A ligase (rxn05736_c0), EC 6.2.1.2, 6.2.1.3
   ATP + CoA + Myristic acid → H+ + AMP + PPi + Myristoyl-CoA  (cytosol)
   Genes: NC_011144_1_2306862_2308418 or NC_011144_1_2389180_2390715

10. fatty-acid-CoA ligase (decanoate transport via vectoral Co-A coupling) (rxn08448_c0), EC 6.2.1.2, 6.2.1.3
   ATP [cytosol] + CoA [cytosol] + H+ [extracellular space] + Decanoate [extracellular space] → 2 H+ [cytosol] + AMP [cytosol] + PPi [cytosol] + Decanoyl-CoA [cytosol]
   Genes: NC_011144_1_2306862_2308418 or NC_011144_1_2389180_2390715

11. fatty-acid-CoA ligase (dodecanoate transport via vectoral Co-A coupling) (rxn08449_c0), EC 6.2.1.2, 6.2.1.3
   ATP [cytosol] + CoA [cytosol] + H+ [extracellular space] + ddca [extracellular space] → 2 H+ [cytosol] + AMP [cytosol] + PPi [cytosol] + Lauroyl-CoA [cytosol]
   Genes: NC_011144_1_2306862_2308418 or NC_011144_1_2389180_2390715

12. fatty-acid-CoA ligase (tetradecanoate transport via vectoral Co-A coupling) (rxn08450_c0), EC 6.2.1.2, 6.2.1.3
   ATP [cytosol] + CoA [cytosol] + H+ [extracellular space] + Myristic acid [extracellular space] → 2 H+ [cytosol] + AMP [cytosol] + PPi [cytosol] + Myristoyl-CoA [cytosol]
   Genes: NC_011144_1_2306862_2308418 or NC_011144_1_2389180_2390715

13. fatty-acid-CoA ligase (tetradecenoate transport via vectoral Co-A coupling) (rxn08451_c0), EC 6.2.1.2, 6.2.1.3
   ATP [cytosol] + CoA [cytosol] + H+ [extracellular space] + tetradecenoate [extracellular space] → H+ [cytosol] + AMP [cytosol] + PPi [cytosol] + Tetradecenoyl-CoA [cytosol]
   Genes: NC_011144_1_2306862_2308418 or NC_011144_1_2389180_2390715

14. fatty-acid-CoA ligase (hexadecanoate transport via vectoral Co-A coupling) (rxn08452_c0), EC 6.2.1.2, 6.2.1.3
   ATP [cytosol] + CoA [cytosol] + H+ [extracellular space] + Palmitate [extracellular space] → 2 H+ [cytosol] + AMP [cytosol] + PPi [cytosol] + Palmitoyl-CoA [cytosol]
   Genes: NC_011144_1_2306862_2308418 or NC_011144_1_2389180_2390715

15. fatty-acid-CoA ligase (hexadecenoate transport via vectoral Co-A coupling) (rxn08453_c0), EC 6.2.1.2, 6.2.1.3
   ATP [cytosol] + CoA [cytosol] + H+ [extracellular space] + hexadecenoate [extracellular space] → H+ [cytosol] + AMP [cytosol] + PPi [cytosol] + Hexadecenoyl-CoA [cytosol]
   Genes: NC_011144_1_2306862_2308418 or NC_011144_1_2389180_2390715

16. fatty-acid-CoA ligase (octadecanoate transport via vectoral Co-A coupling) (rxn08454_c0), EC 6.2.1.2, 6.2.1.3
   ATP [cytosol] + CoA [cytosol] + H+ [extracellular space] + ocdca [extracellular space] → 2 H+ [cytosol] + AMP [cytosol] + PPi [cytosol] + strcoa [cytosol]
   Genes: NC_011144_1_2306862_2308418 or NC_011144_1_2389180_2390715

17. fatty-acid-CoA ligase (octadecenoate transport via vectoral Co-A coupling) (rxn08455_c0), EC 6.2.1.2, 6.2.1.3
   ATP [cytosol] + CoA [cytosol] + H+ [extracellular space] + octadecenoate [extracellular space] → H+ [cytosol] + AMP [cytosol] + PPi [cytosol] + Octadecenoyl-CoA [cytosol]
   Genes: NC_011144_1_2306862_2308418 or NC_011144_1_2389180_2390715

18. fatty-acid-CoA ligase (hexanoate transport via vectoral Co-A coupling) (rxn08456_c0), EC 6.2.1.2, 6.2.1.3
   ATP [cytosol] + CoA [cytosol] + H+ [extracellular space] + Hexanoate [extracellular space] → 2 H+ [cytosol] + AMP [cytosol] + PPi [cytosol] + Hexanoyl-CoA [cytosol]
   Genes: NC_011144_1_2306862_2308418 or NC_011144_1_2389180_2390715

19. fatty-acid-CoA ligase (octanoate transport via vectoral Co-A coupling) (rxn08457_c0), EC 6.2.1.2, 6.2.1.3
   ATP [cytosol] + CoA [cytosol] + H+ [extracellular space] + octanoate [extracellular space] → 2 H+ [cytosol] + AMP [cytosol] + PPi [cytosol] + Octanoyl-CoA [cytosol]
   Genes: NC_011144_1_2306862_2308418 or NC_011144_1_2389180_2390715

20. octanoyl-CoA ligase (rxn09444_c0), EC 6.2.1.2, 6.2.1.3
   ATP + CoA + octanoate → H+ + AMP + PPi + Octanoyl-CoA  (cytosol)
   Genes: NC_011144_1_2306862_2308418 or NC_011144_1_2389180_2390715

21. fatty-acid--CoA ligase (octadecynoate) (rxn09447_c0), EC 6.2.1.2, 6.2.1.3
   ATP + CoA + octadecynoate → AMP + PPi + Octadecynoyl-CoA  (cytosol)
   Genes: NC_011144_1_2306862_2308418 or NC_011144_1_2389180_2390715

22. acyl-coenzyme A ligase (rxn09449_c0), EC 6.2.1.2, 6.2.1.3
   ATP + CoA + ocdca → H+ + AMP + PPi + strcoa  (cytosol)
   Genes: NC_011144_1_2306862_2308418 or NC_011144_1_2389180_2390715

23. acyl-coenzyme A ligase (rxn09452_c0), EC 6.2.1.2, 6.2.1.3
   ATP + CoA + ddca → H+ + AMP + PPi + Lauroyl-CoA  (cytosol)
   Genes: NC_011144_1_2306862_2308418 or NC_011144_1_2389180_2390715

24. fatty-acid--CoA ligase (decanoate), peroxisomal (rxn09453_c0), EC 6.2.1.2, 6.2.1.3
   ATP + CoA + Decanoate → H+ + AMP + PPi + Decanoyl-CoA  (cytosol)
   Genes: NC_011144_1_2306862_2308418 or NC_011144_1_2389180_2390715

25. fatty-acid--CoA ligase (Iso-C16:1) (rxn10019_c0), EC 6.2.1.2, 6.2.1.3
   ATP + CoA + Fatty acid (Iso-C16:1) ⇌ H+ + AMP + PPi + Iso-C16:1 CoA  (cytosol)
   Genes: NC_011144_1_2306862_2308418 or NC_011144_1_2389180_2390715

26. fatty-acid--CoA ligase (anteiso-C17:1) (rxn10020_c0), EC 6.2.1.2, 6.2.1.3
   ATP + CoA + Fatty acid (Anteiso-C17:1) ⇌ H+ + AMP + PPi + Anteiso-C17:1 CoA  (cytosol)
   Genes: NC_011144_1_2306862_2308418 or NC_011144_1_2389180_2390715

27. fatty-acid--CoA ligase (Iso-C17:1) (rxn10021_c0), EC 6.2.1.2, 6.2.1.3
   ATP + CoA + Fatty acid (Iso-C17:1) ⇌ H+ + AMP + PPi + Iso-C17:1 CoA  (cytosol)
   Genes: NC_011144_1_2306862_2308418 or NC_011144_1_2389180_2390715

28. fatty-acid--CoA ligase (Iso-C14:0) (rxn10404_c0), EC 6.2.1.2, 6.2.1.3
   ATP + CoA + fa1 → AMP + PPi + Iso-C14:0 CoA  (cytosol)
   Genes: NC_011144_1_2306862_2308418 or NC_011144_1_2389180_2390715

29. fatty-acid--CoA ligase (anteiso-C15:0) (rxn10405_c0), EC 6.2.1.2, 6.2.1.3
   ATP + CoA + fa4 → AMP + PPi + Anteiso-C15:0 CoA  (cytosol)
   Genes: NC_011144_1_2306862_2308418 or NC_011144_1_2389180_2390715

30. fatty-acid--CoA ligase (Iso-C15:0) (rxn10406_c0), EC 6.2.1.2, 6.2.1.3
   ATP + CoA + fa3 → AMP + PPi + Iso-C15:0 CoA  (cytosol)
   Genes: NC_011144_1_2306862_2308418 or NC_011144_1_2389180_2390715

31. fatty-acid--CoA ligase (Iso-C16:0) (rxn10407_c0), EC 6.2.1.2, 6.2.1.3
   ATP + CoA + fa6 → AMP + PPi + Iso-C16:0 CoA  (cytosol)
   Genes: NC_011144_1_2306862_2308418 or NC_011144_1_2389180_2390715

32. fatty-acid--CoA ligase (Iso-C17:0) (rxn10409_c0), EC 6.2.1.2, 6.2.1.3
   ATP + CoA + fa11 → AMP + PPi + Iso-C17:0 CoA  (cytosol)
   Genes: NC_011144_1_2306862_2308418 or NC_011144_1_2389180_2390715

33. acyl coa transferase (c18:1(c9)) (rxn12282_c0), EC 6.2.1.2, 6.2.1.3
   ATP + CoA + Oleate → H+ + AMP + PPi + cis-octadec-9-enoyl-coa  (cytosol)
   Genes: NC_011144_1_2306862_2308418 or NC_011144_1_2389180_2390715

Genes: NC_011144_1_2306862_2308418, NC_011144_1_2389180_2390715